A KEGG organism pathway
Organism: Burkholderia mallei SAVP1 (Prokaryotes > Bacteria > Betaproteobacteria > Burkholderia) (part 2 of 3)
Derived from the reference map by orthology, which does not show that the pathway is active here.

Further reactions:
* Acetoacetyl-CoA <=> (R)-3-Hydroxybutanoyl-CoA. (R)-3-Hydroxybutanoyl-CoA + NADP+ <=> Acetoacetyl-CoA + NADPH + H+ (R01977, EC 1.1.1.36). Catalysed by acetoacetyl-CoA reductase: phbB-1 (BMASAVP1_1337), phbB-2 (BMASAVP1_A1809).
* Oxaloacetate + Acetyl-CoA <=> Citrate. Citrate + CoA <=> Acetyl-CoA + H2O + Oxaloacetate (R00351, EC 2.3.3.1, 2.3.3.5). Catalysed by citrate synthase: gltA (BMASAVP1_1626), BMASAVP1_A0555; 2-methylcitrate synthase: BMASAVP1_0878.
* Isocitrate <=> Oxalosuccinate. Isocitrate + NADP+ <=> Oxalosuccinate + NADPH + H+ (R01899, EC 1.1.1.42). Catalysed by isocitrate dehydrogenase: icd.
* Oxalosuccinate <=> 2-Oxoglutarate. Oxalosuccinate <=> 2-Oxoglutarate + CO2 (R00268, EC 1.1.1.42). Catalysed by isocitrate dehydrogenase: icd.
* 2-Oxoglutarate <=> L-Glutamate. L-Glutamate + NADP+ + H2O <=> 2-Oxoglutarate + Ammonia + NADPH + H+ (R00248, EC 1.4.1.13, 1.4.1.3). Catalysed by glutamate dehydrogenase (NAD(P)+): gdhA (BMASAVP1_A0353); glutamate synthase (NADPH) large chain: gltB (BMASAVP1_A3216); glutamate synthase (NADPH) small chain: gltD (BMASAVP1_A3217).
* Glutarate <=> Glutaryl-CoA. Glutarate + Succinyl-CoA <=> Glutaryl-CoA + Succinate (R13035, EC 2.8.3.-). Catalysed by glutaryl-CoA transferase: BMASAVP1_A1422.
* Glutaryl-CoA <=> Crotonoyl-CoA. Glutaryl-CoA + Electron-transferring flavoprotein <=> Crotonoyl-CoA + Reduced electron-transferring flavoprotein + CO2 (R02488, EC 1.3.8.6). Catalysed by glutaryl-CoA dehydrogenase: gcdH (BMASAVP1_A0845).
* Delta1-Piperideine-2-carboxylate <=> L-Pipecolate. L-Pipecolate + NADP+ <=> Delta1-Piperideine-2-carboxylate + NADPH + H+ (R02203, EC 1.5.1.1). Catalysed by 1-piperideine-2-carboxylate/1-pyrroline-2-carboxylate reductase [NAD(P)H]: BMASAVP1_0266.
* L-2-Aminoadipate 6-semialdehyde <=> L-2-Aminoadipate (R13037). Catalysed by L-aminoadipate-semialdehyde dehydrogenase: BMASAVP1_0566.
* Glycine <=> L-Serine. 5,10-Methylenetetrahydrofolate + Glycine + H2O <=> Tetrahydrofolate + L-Serine (R00945, EC 2.1.2.1). Catalysed by glycine hydroxymethyltransferase: glyA-2 (BMASAVP1_0710), glyA-1 (BMASAVP1_A0834).
* Hydroxypyruvate <=> D-Glycerate. D-Glycerate + NAD+ <=> Hydroxypyruvate + NADH + H+ (R01388, EC 1.1.1.81). Catalysed by glyoxylate/hydroxypyruvate/2-ketogluconate reductase: BMASAVP1_A2498.
* D-Glycerate <=> 2-Phospho-D-glycerate. D-Glycerate + ATP <=> 2-Phospho-D-glycerate + ADP (R08572, EC 2.7.1.165). Catalysed by glycerate 2-kinase: glxK (BMASAVP1_A1961).
* 2-Phospho-D-glycerate <=> Phosphoenolpyruvate. 2-Phospho-D-glycerate <=> Phosphoenolpyruvate + H2O (R00658, EC 4.2.1.11). Catalysed by enolase 1/2/3: eno (BMASAVP1_A2193).
* trans-Cinnamate <=> cis-3-(3-Carboxyethenyl)-3,5-cyclohexadiene-1,2-diol. trans-Cinnamate + Oxygen + NADH + H+ <=> cis-3-(3-Carboxyethenyl)-3,5-cyclohexadiene-1,2-diol + NAD+ (R06783, EC 1.14.12.19). Catalysed by 3-phenylpropionate/trans-cinnamate dioxygenase ferredoxin reductase component: BMASAVP1_0309; 3-phenylpropionate/trans-cinnamate dioxygenase ferredoxin component: BMASAVP1_0321.
* trans-3-Hydroxycinnamate <=> trans-2,3-Dihydroxycinnamate. trans-3-Hydroxycinnamate + Oxygen + NADH + H+ <=> trans-2,3-Dihydroxycinnamate + H2O + NAD+ (R06787, EC 1.14.13.127). Catalysed by 3-(3-hydroxy-phenyl)propionate hydroxylase: BMASAVP1_A0853.
* p-Tolualdehyde <=> Toluate. p-Tolualdehyde + NADP+ + H2O <=> Toluate + NADPH + H+ (R05289, EC 1.2.1.28). Catalysed by benzaldehyde dehydrogenase (NAD): BMASAVP1_A0646.
* 2-Methylbenzaldehyde <=> o-Toluate. 2-Methylbenzaldehyde + NADP+ + H2O <=> o-Toluate + NADPH + H+ (R05663, EC 1.2.1.28). Catalysed by benzaldehyde dehydrogenase (NAD): BMASAVP1_A0646.
* 3-Methylbenzaldehyde <=> m-Methylbenzoate. 3-Methylbenzaldehyde + NADP+ + H2O <=> m-Methylbenzoate + NADPH + H+ (R05664, EC 1.2.1.28). Catalysed by benzaldehyde dehydrogenase (NAD): BMASAVP1_A0646.
* Acetate <=> Acetyl-CoA. ATP + Acetate + CoA <=> AMP + Diphosphate + Acetyl-CoA (R00235, EC 6.2.1.1). Catalysed by acetyl-CoA synthetase: acsA-1 (BMASAVP1_0788), acsA-2 (BMASAVP1_A1317).
* 10-Formyltetrahydrofolate <=> 5,10-Methenyltetrahydrofolate. 5,10-Methenyltetrahydrofolate + H2O <=> 10-Formyltetrahydrofolate + H+ (R01655, EC 3.5.4.9). Catalysed by methylenetetrahydrofolate dehydrogenase (NADP+) / methenyltetrahydrofolate cyclohydrolase: folD (BMASAVP1_A2234).
* 5,10-Methenyltetrahydrofolate <=> 5,10-Methylenetetrahydrofolate. 5,10-Methylenetetrahydrofolate + NADP+ <=> 5,10-Methenyltetrahydrofolate + NADPH (R01220, EC 1.5.1.5). Catalysed by methylenetetrahydrofolate dehydrogenase (NADP+) / methenyltetrahydrofolate cyclohydrolase: folD.
* 5,10-Methylenetetrahydrofolate <=> 5-Methyltetrahydrofolate. 5-Methyltetrahydrofolate + NAD+ <=> 5,10-Methylenetetrahydrofolate + NADH + H+ (R07168, EC 1.5.1.54). Catalysed by methylenetetrahydrofolate reductase (NADH): metF (BMASAVP1_A3415).
* (2R)-3-Sulfolactate <=> 3-Sulfopyruvate. (2R)-3-Sulfolactate + NAD+ <=> 3-Sulfopyruvate + NADH + H+ (R07136, EC 1.1.1.37). Catalysed by malate dehydrogenase: mdh.
* D-Galactonate <=> 2-Dehydro-3-deoxy-D-galactonate. D-Galactonate <=> 2-Dehydro-3-deoxy-D-galactonate + H2O (R03033, EC 4.2.1.6). Catalysed by galactonate dehydratase: dgoA (BMASAVP1_A2694).
* Ascorbate <=> L-Ascorbate 6-phosphate. Protein N(pi)-phospho-L-histidine + Ascorbate <=> Protein histidine + L-Ascorbate 6-phosphate (R07671, EC 2.7.1.194). Catalysed by ascorbate PTS system EIIA or EIIAB component: BMASAVP1_A0187.
* 2-Dehydro-3-deoxy-D-gluconate <=> 2-Dehydro-3-deoxy-6-phospho-D-gluconate. ATP + 2-Dehydro-3-deoxy-D-gluconate <=> ADP + 2-Dehydro-3-deoxy-6-phospho-D-gluconate (R01541, EC 2.7.1.45). Catalysed by 2-dehydro-3-deoxygluconokinase: BMASAVP1_A1806.
* 3-Oxopropanoate <=> Acetyl-CoA. 3-Oxopropanoate + CoA + NAD+ <=> Acetyl-CoA + CO2 + NADH + H+ (R00705, EC 1.2.1.18, 1.2.1.27). Catalysed by malonate-semialdehyde dehydrogenase (acetylating) / methylmalonate-semialdehyde dehydrogenase: mmsA-2 (BMASAVP1_0493), mmsA (BMASAVP1_A3379).
* 3-Oxopropanoate <=> Acetyl-CoA. 3-Oxopropanoate + CoA + NADP+ <=> Acetyl-CoA + CO2 + NADPH + H+ (R00706, EC 1.2.1.18). Catalysed by malonate-semialdehyde dehydrogenase (acetylating) / methylmalonate-semialdehyde dehydrogenase: mmsA-2, mmsA.
* D-Fructose 6-phosphate <=> D-Fructose 1,6-bisphosphate. ATP + D-Fructose 6-phosphate <=> ADP + D-Fructose 1,6-bisphosphate (R00756, EC 2.7.1.11). Catalysed by 6-phosphofructokinase 2: pfk (BMASAVP1_1282).
* (S)-Malate <=> Pyruvate + CO2. (S)-Malate + NADP+ <=> Pyruvate + CO2 + NADPH + H+ (R00216, EC 1.1.1.40). Catalysed by malate dehydrogenase (oxaloacetate-decarboxylating)(NADP+): maeB1 (BMASAVP1_A0396), maeB-2 (BMASAVP1_A3123), BMASAVP1_A3533.
* Benzaldehyde <=> Benzoate. Benzaldehyde + NAD+ + H2O <=> Benzoate + NADH + H+ (R01419, EC 1.2.1.28). Catalysed by benzaldehyde dehydrogenase (NAD): BMASAVP1_A0646.
* Nitrate <=> Nitrite. Nitrate + Hydroquinone <=> Nitrite + Quinone + H2O (R09497, EC 1.7.5.1). Catalysed by nitrate reductase / nitrite oxidoreductase, alpha subunit: narG; nitrate reductase / nitrite oxidoreductase, beta subunit: narH; nitrate reductase gamma subunit: narI.
* Acetaldehyde <=> Acetate. Acetaldehyde + NAD+ + H2O <=> Acetate + NADH + H+ (R00710, EC 1.2.1.3). Catalysed by aldehyde dehydrogenase (NAD+): aldA (BMASAVP1_A1793), BMASAVP1_A2278.
* Acetaldehyde <=> Acetate. Acetaldehyde + NADP+ + H2O <=> Acetate + NADPH + H+ (R00711, EC 1.2.1.-). Catalysed by aldehyde dehydrogenase: BMASAVP1_A3320.
* Glycolate <=> Glyoxylate. Glycolate + NADP+ <=> Glyoxylate + NADPH + H+ (R00465, EC 1.1.1.79). Catalysed by glyoxylate/hydroxypyruvate/2-ketogluconate reductase: BMASAVP1_A2498.
* Glycolate <=> Glyoxylate. Glycolate + Oxygen <=> Glyoxylate + Hydrogen peroxide (R00475, EC 1.1.3.15). Catalysed by glycolate dehydrogenase FAD-linked subunit: glcD (BMASAVP1_A0331); glycolate dehydrogenase FAD-binding subunit: glcE (BMASAVP1_A0330); glycolate dehydrogenase iron-sulfur subunit: glcF (BMASAVP1_A0329).
* Glycolate <=> Glyoxylate. Glycolate + Acceptor <=> Glyoxylate + Reduced acceptor (R00476, EC 1.1.99.14). Catalysed by glycolate dehydrogenase FAD-linked subunit: glcD; glycolate dehydrogenase FAD-binding subunit: glcE; glycolate dehydrogenase iron-sulfur subunit: glcF.
* Succinate <=> Succinyl-CoA. Succinyl-CoA + Acetate <=> Acetyl-CoA + Succinate (R10343, EC 2.8.3.18). Catalysed by succinyl-CoA:acetate CoA-transferase: BMASAVP1_0753.
* Fumarate + Acetoacetate <=> 4-Fumarylacetoacetate. Acetoacetate + Fumarate <=> 4-Fumarylacetoacetate + H2O (R01364, EC 3.7.1.2). Catalysed by fumarylacetoacetase: fahA (BMASAVP1_A0857); fumarylacetoacetate (FAA) hydrolase: BMASAVP1_A0245.
* (S)-Malate <=> Glyoxylate. (S)-Malate + CoA <=> Acetyl-CoA + H2O + Glyoxylate (R00472, EC 2.3.3.9). Catalysed by malate synthase: aceB (BMASAVP1_A2092).
* Pyruvate <=> Phosphoenolpyruvate. ATP + Pyruvate <=> ADP + Phosphoenolpyruvate (R00200, EC 2.7.1.40). Catalysed by pyruvate kinase: pyk (BMASAVP1_A0593).
* Phosphoenolpyruvate <=> 3-Phosphonopyruvate (R00661, EC 5.4.2.9). Catalysed by phosphoenolpyruvate phosphomutase: pepM (BMASAVP1_0758).
* 3-Phosphonopyruvate <=> Phosphonoacetaldehyde. 3-Phosphonopyruvate <=> Phosphonoacetaldehyde + CO2 (R04053, EC 4.1.1.82). Catalysed by phosphonopyruvate decarboxylase: ppd (BMASAVP1_0759).
* Phosphonoacetaldehyde <=> Phosphonoacetate. Phosphonoacetaldehyde + NAD+ + H2O <=> Phosphonoacetate + NADH + H+ (R04251, EC 1.2.1.-). Catalysed by phosphonoacetaldehyde dehydrogenase: BMASAVP1_1763.
* Phosphonoacetate <=> Acetate. Phosphonoacetate + H2O <=> Acetate + Orthophosphate (R00318, EC 3.11.1.2). Catalysed by phosphonoacetate hydrolase: phnA (BMASAVP1_1762).
* Pyruvate <=> Acetyl-CoA. Pyruvate + CoA + NAD+ <=> Acetyl-CoA + CO2 + NADH + H+ (R00209, EC 1.2.1.104). Catalysed by pyruvate dehydrogenase E1 component: BMASAVP1_1634, aceE (BMASAVP1_A2230); dihydrolipoyl dehydrogenase: BMASAVP1_1033, BMASAVP1_A1496, lpdA (BMASAVP1_A2228); pyruvate dehydrogenase E2 component (dihydrolipoyllysine-residue acetyltransferase): aceF (BMASAVP1_A2229).
* 4-Methylcatechol <=> 3-Methyl-cis,cis-hexadienedioate. 4-Methylcatechol + Oxygen <=> 3-Methyl-cis,cis-hexadienedioate (R05299, EC 1.13.11.1). Catalysed by catechol 1,2-dioxygenase: catA.
* 3-Methyl-cis,cis-hexadienedioate <=> 3-Methylmuconolactone (R09229, EC 5.5.1.1). Catalysed by muconate cycloisomerase: catB.
* Oxaloacetate <=> Phosphoenolpyruvate. GTP + Oxaloacetate <=> GDP + Phosphoenolpyruvate + CO2 (R00431, EC 4.1.1.32). Catalysed by phosphoenolpyruvate carboxykinase (GTP): pckG (BMASAVP1_A1250).
* Oxaloacetate <=> Phosphoenolpyruvate. ITP + Oxaloacetate <=> IDP + Phosphoenolpyruvate + CO2 (R00726, EC 4.1.1.32). Catalysed by phosphoenolpyruvate carboxykinase (GTP): pckG.
* L-Glutamate <=> L-Glutamine. 2 L-Glutamate + NADP+ <=> L-Glutamine + 2-Oxoglutarate + NADPH + H+ (R00114, EC 1.4.1.13). Catalysed by glutamate synthase (NADPH) large chain: gltB; glutamate synthase (NADPH) small chain: gltD.
* L-Glutamate <=> 2-Oxoglutarate. L-Glutamate + NAD+ + H2O <=> 2-Oxoglutarate + Ammonia + NADH + H+ (R00243, EC 1.4.1.3). Catalysed by glutamate dehydrogenase (NAD(P)+): gdhA.
* 2-Oxoglutarate <=> Succinyl-CoA. 2-Oxoglutarate + CoA + NAD+ <=> Succinyl-CoA + CO2 + NADH + H+ (R08549, EC 1.2.1.105). Catalysed by 2-oxoglutarate dehydrogenase E1 component: sucA (BMASAVP1_A1498); dihydrolipoyl dehydrogenase: BMASAVP1_1033, BMASAVP1_A1496, lpdA; 2-oxoglutarate dehydrogenase E2 component (dihydrolipoamide succinyltransferase): sucB (BMASAVP1_A1497).
* L-Glutamate <=> L-Glutamyl-tRNA(Glu). tRNA(Glu) + L-Glutamate + ATP <=> L-Glutamyl-tRNA(Glu) + Diphosphate + AMP (R05578, EC 6.1.1.17). Catalysed by glutamyl-tRNA synthetase: gltX (BMASAVP1_A2103).
* L-Glutamyl-tRNA(Glu) <=> (S)-4-Amino-5-oxopentanoate. L-Glutamyl-tRNA(Glu) + NADPH + H+ <=> (S)-4-Amino-5-oxopentanoate + tRNA(Glu) + NADP+ (R04109, EC 1.2.1.70). Catalysed by glutamyl-tRNA reductase: hemA (BMASAVP1_0675).
* (S)-4-Amino-5-oxopentanoate <=> 5-Aminolevulinate. 5-Aminolevulinate <=> (S)-4-Amino-5-oxopentanoate (R02272, EC 5.4.3.8). Catalysed by glutamate-1-semialdehyde 2,1-aminomutase: BMASAVP1_0985, hemL (BMASAVP1_A0768).
* 5-Aminolevulinate <=> Porphobilinogen. 2 5-Aminolevulinate <=> Porphobilinogen + 2 H2O (R00036, EC 4.2.1.24). Catalysed by porphobilinogen synthase: hemB (BMASAVP1_A3139).
* Porphobilinogen <=> Hydroxymethylbilane. 4 Porphobilinogen + H2O <=> Hydroxymethylbilane + 4 Ammonia (R00084, EC 2.5.1.61). Catalysed by hydroxymethylbilane synthase: hemC (BMASAVP1_A2284).
* Hydroxymethylbilane <=> Uroporphyrinogen III. Hydroxymethylbilane <=> Uroporphyrinogen III + H2O (R03165, EC 4.2.1.75). Catalysed by uroporphyrinogen III methyltransferase / synthase: BMASAVP1_A2283.
* Uroporphyrinogen III <=> Precorrin 2. 2 S-Adenosyl-L-methionine + Uroporphyrinogen III <=> 2 S-Adenosyl-L-homocysteine + Precorrin 2 (R03194, EC 2.1.1.107). Catalysed by uroporphyrin-III C-methyltransferase: cobA-2 (BMASAVP1_0086), cobA-1 (BMASAVP1_A2343); uroporphyrinogen III methyltransferase / synthase: BMASAVP1_A2283.
* Isocitrate <=> Glyoxylate. Isocitrate <=> Succinate + Glyoxylate (R00479, EC 4.1.3.1). Catalysed by isocitrate/methylisocitrate lyase: aceA.
* 3-Phospho-D-glycerate <=> 3-Phosphonooxypyruvate. 3-Phospho-D-glycerate + NAD+ <=> 3-Phosphonooxypyruvate + NADH + H+ (R01513, EC 1.1.1.95). Catalysed by D-3-phosphoglycerate dehydrogenase / 2-oxoglutarate reductase: BMASAVP1_A2813.
* Glycerone phosphate <=> Methylglyoxal. Glycerone phosphate <=> Methylglyoxal + Orthophosphate (R01016, EC 4.2.3.3). Catalysed by methylglyoxal synthase: mgsA (BMASAVP1_A1079).
* D-Ribose 5-phosphate <=> 5-Phospho-alpha-D-ribose 1-diphosphate. ATP + D-Ribose 5-phosphate <=> AMP + 5-Phospho-alpha-D-ribose 1-diphosphate (R01049, EC 2.7.6.1). Catalysed by ribose-phosphate pyrophosphokinase: prsA (BMASAVP1_A0088).
* D-Lysine <=> 6-Amino-2-oxohexanoate. D-Lysine + 2-Oxo acid <=> 6-Amino-2-oxohexanoate + D-Amino acid (R02851, EC 2.6.1.21). Catalysed by D-alanine transaminase: BMASAVP1_A0223.
* Delta1-Piperideine-2-carboxylate <=> L-Pipecolate. L-Pipecolate + NAD+ <=> Delta1-Piperideine-2-carboxylate + NADH + H+ (R02201, EC 1.5.1.1). Catalysed by 1-piperideine-2-carboxylate/1-pyrroline-2-carboxylate reductase [NAD(P)H]: BMASAVP1_0266.
* L-Serine <=> O-Acetyl-L-serine. L-Serine + Acetyl-CoA <=> O-Acetyl-L-serine + CoA (R00586, EC 2.3.1.30). Catalysed by serine O-acetyltransferase: BMASAVP1_0451, BMASAVP1_1194, cysE (BMASAVP1_A2165).
* L-Serine <=> 5,10-Methylenetetrahydromethanopterin. L-Serine + 5,6,7,8-Tetrahydromethanopterin <=> 5,10-Methylenetetrahydromethanopterin + Glycine + H2O (R09099, EC 2.1.2.1). Catalysed by glycine hydroxymethyltransferase: glyA-2, glyA-1.
* 2-Phospho-D-glycerate <=> 3-Phospho-D-glycerate (R01518, EC 5.4.2.11). Catalysed by 2,3-bisphosphoglycerate-dependent phosphoglycerate mutase: gpmA (BMASAVP1_A0181); 2,3-bisphosphoglycerate-dependent phosphoglycerate mutase: BMASAVP1_A0263.
* alpha-D-Glucose 6-phosphate <=> beta-D-Fructose 6-phosphate (R02740, EC 5.3.1.9). Catalysed by glucose-6-phosphate isomerase: pgi.
* Toluate <=> cis-1,2-Dihydroxy-4-methylcyclohexa-3,5-diene-1-carboxylate. Toluate + Oxygen + NADPH + H+ <=> cis-1,2-Dihydroxy-4-methylcyclohexa-3,5-diene-1-carboxylate + NADP+ (R05291, EC 1.14.12.-). Catalysed by benzoate/toluate 1,2-dioxygenase subunit alpha: benA; benzoate/toluate 1,2-dioxygenase subunit beta: benB; benzoate/toluate 1,2-dioxygenase reductase component: benC.
* cis-1,2-Dihydroxy-4-methylcyclohexa-3,5-diene-1-carboxylate <=> 4-Methylcatechol. cis-1,2-Dihydroxy-4-methylcyclohexa-3,5-diene-1-carboxylate + NADP+ <=> 4-Methylcatechol + CO2 + NADPH + H+ (R05293, EC 1.3.1.67). Catalysed by dihydroxycyclohexadiene carboxylate dehydrogenase: benD.
* Homogentisate <=> 4-Maleylacetoacetate. Homogentisate + Oxygen <=> 4-Maleylacetoacetate (R02519, EC 1.13.11.5). Catalysed by homogentisate 1,2-dioxygenase: hmgA (BMASAVP1_A0856).
* 4-Maleylacetoacetate <=> 4-Fumarylacetoacetate (R03181, EC 5.2.1.2). Catalysed by maleylacetoacetate isomerase: maiA (BMASAVP1_A0097).
* 3-Fumarylpyruvate <=> Fumarate + Pyruvate. 3-Fumarylpyruvate + H2O <=> Fumarate + Pyruvate (R01085, EC 3.7.1.20). Catalysed by fumarylpyruvate hydrolase: BMASAVP1_0151.
* 4-Hydroxybenzoate <=> Phenol. 4-Hydroxybenzoate <=> Phenol + CO2 (R01238, EC 4.1.1.61). Catalysed by flavin prenyltransferase: ubiX (BMASAVP1_0679).
* 3,4-Dihydroxybenzoate <=> 3-Carboxy-cis,cis-muconate. 3,4-Dihydroxybenzoate + Oxygen <=> 3-Carboxy-cis,cis-muconate (R01631, EC 1.13.11.3). Catalysed by protocatechuate 3,4-dioxygenase, alpha subunit: pcaG (BMASAVP1_0395); protocatechuate 3,4-dioxygenase, beta subunit: pcaH (BMASAVP1_0394).
* Formate <=> CO2. Formate + NAD+ <=> H+ + CO2 + NADH (R00519, EC 1.17.1.9). Catalysed by formate dehydrogenase major subunit: BMASAVP1_1690, BMASAVP1_1691, BMASAVP1_1692, fdhF (BMASAVP1_A2595); formate dehydrogenase iron-sulfur subunit: fdoH (BMASAVP1_1693), BMASAVP1_A2594; formate dehydrogenase subunit delta: BMASAVP1_A2596; formate dehydrogenase subunit gamma: fdoI (BMASAVP1_1694), BMASAVP1_A2593.
* 4-Hydroxybenzoate <=> 3,4-Dihydroxybenzoate. 4-Hydroxybenzoate + Oxygen + NADPH + H+ <=> 3,4-Dihydroxybenzoate + NADP+ + H2O (R01298, EC 1.14.13.2). Catalysed by p-hydroxybenzoate 3-monooxygenase: pobA (BMASAVP1_1199).
* Benzoate <=> (1R,6S)-1,6-Dihydroxycyclohexa-2,4-diene-1-carboxylate. Benzoate + NADPH + H+ + Oxygen <=> (1R,6S)-1,6-Dihydroxycyclohexa-2,4-diene-1-carboxylate + NADP+ (R05622, EC 1.14.12.10). Catalysed by benzoate/toluate 1,2-dioxygenase subunit alpha: benA; benzoate/toluate 1,2-dioxygenase subunit beta: benB; benzoate/toluate 1,2-dioxygenase reductase component: benC.
* Formaldehyde <=> Formate. Formaldehyde + NAD+ + H2O <=> Formate + NADH + H+ (R00604, EC 1.2.1.46). Catalysed by glutathione-independent formaldehyde dehydrogenase: fdhA (BMASAVP1_0712).
* S-(Hydroxymethyl)glutathione <=> S-Formylglutathione. S-(Hydroxymethyl)glutathione + NAD+ <=> S-Formylglutathione + NADH + H+ (R06983, EC 1.1.1.284). Catalysed by S-(hydroxymethyl)glutathione dehydrogenase / alcohol dehydrogenase: BMASAVP1_A0622.
* S-Formylglutathione <=> Formate. S-Formylglutathione + H2O <=> Formate + Glutathione (R00527, EC 3.1.2.12). Catalysed by S-formylglutathione hydrolase: BMASAVP1_A0623.
* 3-Hydroxybenzaldehyde <=> 3-Hydroxybenzoate. 3-Hydroxybenzaldehyde + NAD+ + H2O <=> 3-Hydroxybenzoate + NADH + H+ (R07667, EC 1.2.1.28). Catalysed by benzaldehyde dehydrogenase (NAD): BMASAVP1_A0646.
* 4-Hydroxybenzaldehyde <=> 4-Hydroxybenzoate. 4-Hydroxybenzaldehyde + NAD+ + H2O <=> 4-Hydroxybenzoate + NADH + H+ (R01293, EC 1.2.1.28). Catalysed by benzaldehyde dehydrogenase (NAD): BMASAVP1_A0646.
* D-Gluconic acid <=> 6-Phospho-D-gluconate. ATP + D-Gluconic acid <=> ADP + 6-Phospho-D-gluconate (R01737, EC 2.7.1.12). Catalysed by gluconokinase: gntK (BMASAVP1_A0359).
* D-Gluconic acid <=> 2-Keto-D-gluconic acid. D-Gluconic acid + NADP+ <=> 2-Keto-D-gluconic acid + NADPH + H+ (R01739, EC 1.1.1.215). Catalysed by glyoxylate/hydroxypyruvate/2-ketogluconate reductase: BMASAVP1_A2498.
* L-Aspartate 4-semialdehyde <=> (2S,4S)-4-Hydroxy-2,3,4,5-tetrahydrodipicolinate. L-Aspartate 4-semialdehyde + Pyruvate <=> (2S,4S)-4-Hydroxy-2,3,4,5-tetrahydrodipicolinate + H2O (R10147, EC 4.3.3.7). Catalysed by 4-hydroxy-tetrahydrodipicolinate synthase: BMASAVP1_A0956, dapA (BMASAVP1_A2180).
* 3-Hydroxypimeloyl-CoA <=> 3-Oxopimeloyl-CoA. 3-Hydroxypimeloyl-CoA + NAD+ <=> 3-Oxopimeloyl-CoA + NADH + H+ (R05305, EC 1.1.1.35). Catalysed by 3-hydroxyacyl-CoA dehydrogenase / enoyl-CoA hydratase / 3-hydroxybutyryl-CoA epimerase: BMASAVP1_A3485; 3-hydroxyacyl-CoA dehydrogenase: BMASAVP1_A0210, BMASAVP1_A1928, BMASAVP1_A2747.
* 3-Oxopimeloyl-CoA <=> Glutaryl-CoA. 3-Oxopimeloyl-CoA + CoA <=> Glutaryl-CoA + Acetyl-CoA (R05586, EC 2.3.1.16). Catalysed by acetyl-CoA acyltransferase: BMASAVP1_A1926, BMASAVP1_A2746, BMASAVP1_A3483.
* Xanthine <=> Urate. Xanthine + NAD+ + H2O <=> Urate + NADH + H+ (R02103, EC 1.17.1.4). Catalysed by xanthine dehydrogenase small subunit: BMASAVP1_A0871; xanthine dehydrogenase large subunit: BMASAVP1_A0872.
* (S)-Allantoin <=> Allantoate. (S)-Allantoin + H2O <=> Allantoate (R02425, EC 3.5.2.5). Catalysed by allantoinase: BMASAVP1_A2007.
* Allantoate <=> (S)-Ureidoglycolate + Urea. Allantoate + H2O <=> (S)-Ureidoglycolate + Urea (R02422, EC 3.5.3.4). Catalysed by allantoicase: BMASAVP1_A0378, BMASAVP1_A2005.
* Urea <=> HCO3- + Ammonia. Urea + 2 H2O <=> HCO3- + 2 Ammonia (R13420, EC 3.5.1.5). Catalysed by urease subunit alpha: ureC (BMASAVP1_A0723); urease subunit beta: ureB (BMASAVP1_A0724); urease subunit gamma: ureA (BMASAVP1_A0725).
* Ammonia <=> L-Glutamine. ATP + L-Glutamate + Ammonia <=> ADP + Orthophosphate + L-Glutamine (R00253, EC 6.3.1.2). Catalysed by glutamine synthetase: glnA (BMASAVP1_A2253), BMASAVP1_A2355.
* (S)-Allantoin <=> (R)(-)-Allantoin (R03925, EC 5.1.99.3). Catalysed by allantoin racemase: hyuE (BMASAVP1_A2008).
* Acrylic acid <=> Acrylamide. Acrylic acid + Ammonia <=> Acrylamide + H2O (R05551, EC 3.5.1.4). Catalysed by amidase: BMASAVP1_0302, BMASAVP1_1087, BMASAVP1_A1098, nylA (BMASAVP1_A3414).
* Sulfite <=> Sulfate. Sulfite + Quinone + H2O <=> Sulfate + Hydroquinone (R11487, EC 1.8.5.6). Catalysed by sulfite dehydrogenase (quinone) subunit SoeA: BMASAVP1_1071; sulfite dehydrogenase (quinone) subunit SoeB: BMASAVP1_1072; sulfite dehydrogenase (quinone) subunit SoeC: BMASAVP1_1074.
* O-Succinyl-L-homoserine + Hydrogen sulfide <=> L-Homocysteine + Succinate (R01288, EC 2.5.1.-). Catalysed by O-succinylhomoserine sulfhydrylase: metZ (BMASAVP1_1657).
* 3-Oxoadipate <=> 3-Oxoadipyl-CoA. Succinyl-CoA + 3-Oxoadipate <=> Succinate + 3-Oxoadipyl-CoA (R02990, EC 2.8.3.6). Catalysed by 3-oxoadipate CoA-transferase, alpha subunit: pcaI (BMASAVP1_1200); 3-oxoadipate CoA-transferase, beta subunit: BMASAVP1_1201.
* Thiosulfate <=> Sulfite. Thiosulfate + Cyanide ion <=> Sulfite + Thiocyanate (R01931, EC 2.8.1.1). Catalysed by thiosulfate/3-mercaptopyruvate sulfurtransferase: BMASAVP1_1507.
* Carbamoyl phosphate <=> Ammonia + CO2. ATP + Ammonia + HCO3- <=> ADP + Carbamoyl phosphate + H2O (R00150, EC 2.7.2.2). Catalysed by carbamate kinase: arcC (BMASAVP1_A1587).
* D-Glucose 1-phosphate <=> UDP-glucose. UTP + D-Glucose 1-phosphate <=> Diphosphate + UDP-glucose (R00289, EC 2.7.7.9). Catalysed by UTP--glucose-1-phosphate uridylyltransferase: galU-2 (BMASAVP1_1669), galU-1 (BMASAVP1_A1459).
* UDP-glucose <=> UDP-glucuronate. UDP-glucose + H2O + 2 NAD+ <=> UDP-glucuronate + 2 NADH + 2 H+ (R00286, EC 1.1.1.22). Catalysed by UDPglucose 6-dehydrogenase: ugd (BMASAVP1_A2567).
* O-Phospho-L-serine <=> L-Serine. O-Phospho-L-serine + H2O <=> L-Serine + Orthophosphate (R00582, EC 3.1.3.3). Catalysed by phosphoserine phosphatase: serB (BMASAVP1_A1802).
* (R)-Lactate <=> Pyruvate. (R)-Lactate + NAD+ <=> Pyruvate + NADH + H+ (R00704, EC 1.1.1.28). Catalysed by D-lactate dehydrogenase: ldhA (BMASAVP1_A0863).
* Ethanol <=> Acetaldehyde. Ethanol + NADP+ <=> Acetaldehyde + NADPH + H+ (R00746, EC 1.1.1.2). Catalysed by alcohol dehydrogenase (NADP+): BMASAVP1_A2898.
* Ethanol <=> Acetaldehyde. Ethanol + NAD+ <=> Acetaldehyde + NADH + H+ (R00754, EC 1.1.1.1). Catalysed by S-(hydroxymethyl)glutathione dehydrogenase / alcohol dehydrogenase: BMASAVP1_A0622; alcohol dehydrogenase, propanol-preferring: BMASAVP1_1300, BMASAVP1_1333.
* D-Fructose 1-phosphate <=> Glycerone phosphate. D-Fructose 1-phosphate <=> Glycerone phosphate + D-Glyceraldehyde (R02568, EC 4.1.2.13). Catalysed by fructose-bisphosphate aldolase, class II: cbbA.
* alpha-D-Glucose <=> beta-D-Glucose (R01602, EC 5.1.3.3). Catalysed by aldose 1-epimerase: BMASAVP1_A0402.
* D-Glucono-1,5-lactone <=> D-Gluconic acid. D-Glucono-1,5-lactone + H2O <=> D-Gluconic acid (R01519, EC 3.1.1.17). Catalysed by gluconolactonase: BMASAVP1_1190.
* beta-D-Glucose <=> beta-D-Glucose 6-phosphate. ATP + beta-D-Glucose <=> ADP + beta-D-Glucose 6-phosphate (R01600, EC 2.7.1.2). Catalysed by glucokinase: BMASAVP1_A0778.

Name of this pathway: Microbial metabolism in diverse environments - Burkholderia mallei SAVP1
KEGG pathway bmv01120
